miBC2022_Adlercreutzia_murintestinalis_DSM112345-draft (thh32/MiMiC2): palmitate biosynthesis I (type I fatty acid synthase)
Organism: an organism or community that the file does not name
40 reactions and 6 genes.

- H+ + NADH + But-2-enoyl-[acyl-carrier protein] => NAD + Butyryl-ACP in the cytosol. Butyryl-[acyl-carrier protein]:malonyl-CoA C-acyltransferase(decarboxylating, oxoacyl- and enoyl-reducing) (EC 1.3.1.9), encoded by NODE_11_length_80567_cov_14.797304_58641_60164 or NODE_1_length_149582_cov_16.118143_54638_53721. KEGG R04429; MetaNetX MNXR108883.
- H+ + Butyryl-ACP + Malonyl-acyl-carrierprotein- => CO2 + 3-Oxohexanoyl-[acp] + ACP in the cytosol. butyryl-[acyl-carrier protein]:malonyl-[acyl-carrier-protein] C-acyltransferase (decarboxylating) (EC 2.3.1.179, 2.3.1.41), encoded by NODE_11_length_80567_cov_14.797304_58641_60164 or NODE_15_length_57909_cov_14.628095_39727_38618 or NODE_1_length_149582_cov_16.118143_55852_57111. KEGG R04952; MetaNetX MNXR109245.
- NADP + D-3-Hydroxyhexanoyl-[acp] <=> H+ + NADPH + 3-Oxohexanoyl-[acp] in the cytosol. (3R)-3-Hydroxyhexanoyl-[acyl-carrier-protein]:NADP+ oxidoreductase (EC 1.1.1.100), encoded by NODE_11_length_80567_cov_14.797304_58641_60164 or NODE_1_length_149582_cov_16.118143_55079_55813. KEGG R04953; MetaNetX MNXR94952.
- Acetyl-CoA + ACP <=> CoA + Acetyl-ACP in the cytosol. acetyl-CoA:[acyl-carrier-protein] S-acetyltransferase (EC 2.3.1.180), encoded by NODE_11_length_80567_cov_14.797304_58641_60164 or NODE_15_length_57909_cov_14.628095_39727_38618. KEGG R01624; MetaNetX MNXR95376.
- H+ + Malonyl-acyl-carrierprotein- + Acetyl-ACP => CO2 + Acetoacetyl-ACP + ACP in the cytosol. Acyl-[acyl-carrier-protein]:malonyl-[acyl-carrier-protein] C-acyltransferase (decarboxylating) (EC 2.3.1.179, 2.3.1.41), encoded by NODE_11_length_80567_cov_14.797304_58641_60164 or NODE_15_length_57909_cov_14.628095_39727_38618 or NODE_1_length_149582_cov_16.118143_55852_57111. KEGG R04355; MetaNetX MNXR100912.
- NADP + (R)-3-Hydroxybutanoyl-[acyl-carrier protein] <=> H+ + NADPH + Acetoacetyl-ACP in the cytosol. (3R)-3-Hydroxybutanoyl-[acyl-carrier protein]:NADP+ oxidoreductase (EC 1.1.1.100), encoded by NODE_11_length_80567_cov_14.797304_58641_60164 or NODE_1_length_149582_cov_16.118143_55079_55813. KEGG R04533; MetaNetX MNXR94951.
- Malonyl-CoA + ACP => CoA + Malonyl-acyl-carrierprotein- in the cytosol. Malonyl-CoA:[acyl-carrier-protein] S-malonyltransferase (EC 2.3.1.86), encoded by NODE_11_length_80567_cov_14.797304_58641_60164. KEGG R01626; MetaNetX MNXR101421.
- H+ + Octanoyl-ACP + Malonyl-acyl-carrierprotein- => CO2 + 3-oxodecanoyl-acp + ACP in the cytosol. Octanoyl-[acyl-carrier protein]:malonyl-[acyl-carrier-protein] C-acyltransferase (decarboxylating) (EC 2.3.1.179, 2.3.1.41), encoded by NODE_11_length_80567_cov_14.797304_58641_60164 or NODE_15_length_57909_cov_14.628095_39727_38618 or NODE_1_length_149582_cov_16.118143_55852_57111. KEGG R04960; MetaNetX MNXR109251.
- H+ + NADPH + 3-oxodecanoyl-acp => NADP + (R)-3-Hydroxydecanoyl-[acyl-carrier protein] in the cytosol. (3R)-3-Hydroxydecanoyl-[acyl-carrier-protein]:NADP+ oxidoreductase (EC 1.1.1.100), encoded by NODE_11_length_80567_cov_14.797304_58641_60164 or NODE_1_length_149582_cov_16.118143_55079_55813. KEGG R04534; MetaNetX MNXR94941.
- (R)-3-Hydroxydecanoyl-[acyl-carrier protein] <=> H2O + (2E)-Decenoyl-[acp] in the cytosol. (3R)-3-Hydroxybutanoyl-[acyl-carrier-protein] hydro-lyase (EC 2.3.1.86), encoded by NODE_11_length_80567_cov_14.797304_58641_60164. KEGG R04535; MetaNetX MNXR94876.
- H+ + NADH + (2E)-Decenoyl-[acp] => NAD + Decanoyl-ACP in the cytosol. Decanoyl-[acyl-carrier protein]:malonyl-CoA C-acyltransferase(decarboxylating, oxoacyl- and enoyl-reducing) (EC 1.3.1.9), encoded by NODE_11_length_80567_cov_14.797304_58641_60164 or NODE_1_length_149582_cov_16.118143_54638_53721. KEGG R04961; MetaNetX MNXR109252.
- H+ + Decanoyl-ACP + Malonyl-acyl-carrierprotein- => CO2 + 3-oxododecanoyl-acp + ACP in the cytosol. Decanoyl-[acyl-carrier protein]:malonyl-[acyl-carrier-protein] C-acyltransferase (decarboxylating) (EC 2.3.1.179, 2.3.1.41), encoded by NODE_11_length_80567_cov_14.797304_58641_60164 or NODE_15_length_57909_cov_14.628095_39727_38618 or NODE_1_length_149582_cov_16.118143_55852_57111. KEGG R04963; MetaNetX MNXR109254.
- NADP + D-3-Hydroxydodecanoyl-[acp] <=> H+ + NADPH + 3-oxododecanoyl-acp in the cytosol. (3R)-3-Hydroxydodecanoyl-[acyl-carrier-protein]:NADP+ oxidoreductase (EC 1.1.1.100), encoded by NODE_11_length_80567_cov_14.797304_58641_60164 or NODE_1_length_149582_cov_16.118143_55079_55813. KEGG R04964; MetaNetX MNXR94942.
- H2O + Decanoyl-ACP => H+ + ACP + Decanoate in the cytosol. fatty-acyl-ACP hydrolase (EC 3.1.2.14), no gene assigned. KEGG R08158; MetaNetX MNXR111735.
- H+ + NADPH + (2E)-Decenoyl-[acp] => NADP + Decanoyl-ACP in the cytosol. Decanoyl-[acyl-carrier protein]:malonyl-CoA C-acyltransferase(decarboxylating, oxoacyl- and enoyl-reducing and thioester-hydrolysing) (EC 2.3.1.86, 2.3.1.85), encoded by NODE_11_length_80567_cov_14.797304_58641_60164. KEGG R04962; MetaNetX MNXR109253.
- H+ + Myristoyl-ACP + Malonyl-acyl-carrierprotein- => CO2 + 3-oxohexadecanoyl-acp + ACP in the cytosol. Tetradecanoyl-[acyl-carrier protein]:malonyl-[acyl-carrier-protein] C-acyltransferase (decarboxylating) (EC 2.3.1.179, 2.3.1.41), encoded by NODE_11_length_80567_cov_14.797304_58641_60164 or NODE_15_length_57909_cov_14.628095_39727_38618 or NODE_1_length_149582_cov_16.118143_55852_57111. KEGG R04968; MetaNetX MNXR109257.
- NADP + R-3-hydroxypalmitoyl-acyl-carrierprotein- <=> H+ + NADPH + 3-oxohexadecanoyl-acp in the cytosol. (3R)-3-Hydroxypalmitoyl-[acyl-carrier-protein]:NADP+ oxidoreductase (EC 1.1.1.100), encoded by NODE_11_length_80567_cov_14.797304_58641_60164 or NODE_1_length_149582_cov_16.118143_55079_55813. KEGG R04543; MetaNetX MNXR94946.
- H+ + Dodecanoyl-ACP + Malonyl-acyl-carrierprotein- => CO2 + 3-oxotetradecanoyl-acp + ACP in the cytosol. dodecanoyl-[acyl-carrier-protein]:malonyl-[acyl-carrier-protein] C-acyltransferase (decarboxylating) (EC 2.3.1.179, 2.3.1.41), encoded by NODE_11_length_80567_cov_14.797304_58641_60164 or NODE_15_length_57909_cov_14.628095_39727_38618 or NODE_1_length_149582_cov_16.118143_55852_57111. KEGG R04726; MetaNetX MNXR109082.
- NADP + HMA <=> H+ + NADPH + 3-oxotetradecanoyl-acp in the cytosol. (3R)-3-Hydroxytetradecanoyl-[acyl-carrier-protein]:NADP+ oxidoreductase (EC 1.1.1.100), encoded by NODE_11_length_80567_cov_14.797304_58641_60164 or NODE_1_length_149582_cov_16.118143_55079_55813. KEGG R04566; MetaNetX MNXR94944.
- H+ + Hexanoyl-ACP + Malonyl-acyl-carrierprotein- => CO2 + 3-oxooctanoyl-acp + ACP in the cytosol. hexanoyl-[acyl-carrier protein]:malonyl-[acyl-carrier-protein] C-acyltransferase (decarboxylating) (EC 2.3.1.179, 2.3.1.41), encoded by NODE_11_length_80567_cov_14.797304_58641_60164 or NODE_15_length_57909_cov_14.628095_39727_38618 or NODE_1_length_149582_cov_16.118143_55852_57111. KEGG R04957; MetaNetX MNXR109248.
- NADP + (R)-3-Hydroxyoctanoyl-[acyl-carrier protein] <=> H+ + NADPH + 3-oxooctanoyl-acp in the cytosol. (3R)-3-Hydroxyoctanoyl-[acyl-carrier-protein]:NADP+ oxidoreductase (EC 1.1.1.100), encoded by NODE_11_length_80567_cov_14.797304_58641_60164 or NODE_1_length_149582_cov_16.118143_55079_55813. KEGG R04536; MetaNetX MNXR94953.
- H+ + NADH + (2E)-Dodecenoyl-[acp] => NAD + Dodecanoyl-ACP in the cytosol. Dodecanoyl-[acyl-carrier protein]:malonyl-CoA C-acyltransferase(decarboxylating, oxoacyl- and enoyl-reducing) (EC 1.3.1.9), encoded by NODE_11_length_80567_cov_14.797304_58641_60164 or NODE_1_length_149582_cov_16.118143_54638_53721. KEGG R04724; MetaNetX MNXR109080.
- H2O + Dodecanoyl-ACP => H+ + ACP + ddca in the cytosol. Dodecanoyl-[acyl-carrier-protein] hydrolase (EC 3.1.2.21), encoded by NODE_2_length_128759_cov_15.094683_84371_86623. KEGG R04014; MetaNetX MNXR108591.
- D-3-Hydroxyhexanoyl-[acp] <=> H2O + (2E)-Hexenoyl-[acp] in the cytosol. (3R)-3-Hydroxybutanoyl-[acyl-carrier-protein] hydro-lyase (EC 2.3.1.86), encoded by NODE_11_length_80567_cov_14.797304_58641_60164. KEGG R04954; MetaNetX MNXR94887.
- H+ + NADH + (2E)-Hexenoyl-[acp] => NAD + Hexanoyl-ACP in the cytosol. Hexanoyl-[acyl-carrier protein]:malonyl-CoA C-acyltransferase(decarboxylating, oxoacyl- and enoyl-reducing) (EC 1.3.1.9), encoded by NODE_11_length_80567_cov_14.797304_58641_60164 or NODE_1_length_149582_cov_16.118143_54638_53721. KEGG R04955; MetaNetX MNXR109246.
- H+ + NADPH + (2E)-Hexenoyl-[acp] => NADP + Hexanoyl-ACP in the cytosol. Hexanoyl-[acyl-carrier protein]:oxoacyl- and enoyl-reducing and thioester-hydrolysing) (EC 2.3.1.86, 2.3.1.85), encoded by NODE_11_length_80567_cov_14.797304_58641_60164. KEGG R04956; MetaNetX MNXR109247.
- R-3-hydroxypalmitoyl-acyl-carrierprotein- <=> H2O + (2E)-Hexadecenoyl-[acp] in the cytosol. (3R)-3-Hydroxypalmitoyl-[acyl-carrier-protein] hydro-lyase (EC 2.3.1.86), encoded by NODE_11_length_80567_cov_14.797304_58641_60164. KEGG R04544; MetaNetX MNXR94881.
- H+ + NADH + (2E)-Hexadecenoyl-[acp] => NAD + hexadecanoyl-acp in the cytosol. Hexadecanoyl-[acyl-carrier protein]:malonyl-CoA C-acyltransferase(decarboxylating, oxoacyl- and enoyl-reducing) (EC 1.3.1.9), encoded by NODE_11_length_80567_cov_14.797304_58641_60164 or NODE_1_length_149582_cov_16.118143_54638_53721. KEGG R04969; MetaNetX MNXR109258.
- H+ + NADPH + (2E)-Hexadecenoyl-[acp] => NADP + hexadecanoyl-acp in the cytosol. Hexadecanoyl-[acyl-carrier protein:malonyl-CoA C-acyltransferase(decarboxylating, oxoacyl- and enoyl-reducing and thioester-hydrolysing) (EC 2.3.1.86, 2.3.1.85), encoded by NODE_11_length_80567_cov_14.797304_58641_60164. KEGG R04970; MetaNetX MNXR109259.
- (R)-3-Hydroxyoctanoyl-[acyl-carrier protein] => H2O + (2E)-Octenoyl-[acp] in the cytosol. (3R)-3-Hydroxybutanoyl-[acyl-carrier-protein] hydro-lyase (EC 2.3.1.86), encoded by NODE_11_length_80567_cov_14.797304_58641_60164. KEGG R04537; MetaNetX MNXR94888.
- H+ + NADH + (2E)-Octenoyl-[acp] => NAD + Octanoyl-ACP in the cytosol. Octanoyl-[acyl-carrier protein]:malonyl-CoA C-acyltransferase(decarboxylating, oxoacyl- and enoyl-reducing) (EC 1.3.1.9), encoded by NODE_11_length_80567_cov_14.797304_58641_60164 or NODE_1_length_149582_cov_16.118143_54638_53721. KEGG R04958; MetaNetX MNXR109249.
- H2O + Octanoyl-ACP => H+ + ACP + octanoate in the cytosol. fatty-acyl-ACP hydrolase (EC 3.1.2.14), no gene assigned. KEGG R08157; MetaNetX MNXR111734.
- H+ + NADPH + (2E)-Octenoyl-[acp] => NADP + Octanoyl-ACP in the cytosol. Octanoyl-[acyl-carrier protein]:malonyl-CoA C-acyltransferase(decarboxylating, oxoacyl- and enoyl-reducing and thioester-hydrolysing) (EC 2.3.1.86, 2.3.1.85), encoded by NODE_11_length_80567_cov_14.797304_58641_60164. KEGG R04959; MetaNetX MNXR109250.
- HMA <=> H2O + (2E)-Tetradecenoyl-[acp] in the cytosol. (3R)-3-Hydroxypalmitoyl-[acyl-carrier-protein] hydro-lyase (EC 2.3.1.86), encoded by NODE_11_length_80567_cov_14.797304_58641_60164. KEGG R04568; MetaNetX MNXR94879.
- H+ + NADH + (2E)-Tetradecenoyl-[acp] => NAD + Myristoyl-ACP in the cytosol. Tetradecanoyl-[acyl-carrier protein]:malonyl-CoA C-acyltransferase(decarboxylating, oxoacyl- and enoyl-reducing) (EC 1.3.1.9), encoded by NODE_11_length_80567_cov_14.797304_58641_60164 or NODE_1_length_149582_cov_16.118143_54638_53721. KEGG R04966; MetaNetX MNXR109255.
- H2O + Myristoyl-ACP => H+ + ACP + Myristic acid in the cytosol. fatty-acyl-ACP hydrolase (EC 3.1.2.14), no gene assigned. KEGG R08159; MetaNetX MNXR111736.
- H+ + NADPH + (2E)-Tetradecenoyl-[acp] => NADP + Myristoyl-ACP in the cytosol. Tetradecanoyl-[acyl-carrier protein]:malonyl-CoA C-acyltransferase(decarboxylating, oxoacyl- and enoyl-reducing and thioester-hydrolysing) (EC 2.3.1.86, 2.3.1.85), encoded by NODE_11_length_80567_cov_14.797304_58641_60164. KEGG R04967; MetaNetX MNXR109256.
- H+ + NADPH + (2E)-Dodecenoyl-[acp] => NADP + Dodecanoyl-ACP in the cytosol. Dodecanoyl-[acyl-carrier protein]: malonyl-CoA C-acyltransferase(decarboxylating, oxoacyl- and enoyl-reducing and thioester-hydrolysing) (EC 2.3.1.86, 2.3.1.85), encoded by NODE_11_length_80567_cov_14.797304_58641_60164. KEGG R04725; MetaNetX MNXR109081.
- H2O + Octadecanoyl-ACP => H+ + ACP + ocdca in the cytosol. fatty-acyl-ACP hydrolase (EC 3.1.2.14), no gene assigned.
- H2O + Stearoyl-[acyl-carrier protein] => H+ + ACP + ocdca in the cytosol. RXN-9548 (EC 3.1.2.14), no gene assigned.